Organism: Bos taurus
Category: Metabolic
Propagated by homology from PW039907

Reactions among these elements
1. Dihydroxyacetone phosphate + NADH => Glycerol 3-phosphate + NAD; enzyme: Glycerol-3-phosphate dehydrogenase [NAD(+)], cytoplasmic (GPD1)
2. Anteisopentacosanoyl-CoA + Glycerol 3-phosphate => Coenzyme A + LysoPA(a-25:0/0:0); enzyme: Glycerol-3-phosphate acyltransferase (GNPAT)
3. LysoPA(a-25:0/0:0) + Eicosanoyl-CoA => Coenzyme A + PA(a-25:0/20:0); enzyme: 1-Acyl-sn-glycerol-3-phosphate acyltransferase
4. PA(a-25:0/20:0) + Water => DG(a-25:0/20:0/0:0) + Phosphate; enzyme: Phosphatidate phosphatase
5. DG(a-25:0/20:0/0:0) + Stearoyl-CoA => TG(a-25:0/20:0/18:0) + Coenzyme A; enzyme: Diacylglycerol O-acyltransferase

Proteins
Glycerol-3-phosphate dehydrogenase [NAD(+)], cytoplasmic (GPD1, Q5EA88)

Metabolites
Anteisopentacosanoyl-CoA; Coenzyme A; DG(a-25:0/20:0/0:0); Dihydroxyacetone phosphate; Eicosanoyl-CoA; Glycerol 3-phosphate; Hydrogen Ion; LysoPA(a-25:0/0:0); NAD; NADH; PA(a-25:0/20:0); Phosphate; Stearoyl-CoA; TG(a-25:0/20:0/18:0); Water

Description
A triglyceride (TG, triacylglycerol, TAG, or triacylglyceride) is an ester derived from glycerol and three fatty acids. Triglycerides are the main constituents of body fat in humans and other animals, as well as vegetable fat. They are also present in the blood to enable the bidirectional transference of adipose fat and blood glucose from the liver, and are a major component of human skin oils. (Wikipedia) De novo biosynthesis of triglycerides is also known as the phosphatidic acid pathway, and it is mainly associated with the liver and adipose tissue. All membrane-localized enzymes are coloured dark green in the image. First, dihydroxyacetone phosphate (or glycerone phosphate) from glycolysis is used by the cytosolic enzyme glycerol-3-phosphate dehydrogenase [NAD(+)] to synthesize sn-glycerol 3-phosphate. Second, the mitochondrial outer membrane enzyme glycerol-3-phosphate acyltransferase esterifies an acyl-group to the sn-1 position of sn-glycerol 3-phosphate to form 1-acyl-sn-glycerol 3-phosphate (lysophosphatidic acid or LPA). The next three steps are localized to the endoplasmic reticulum membrane. The enzyme 1-acyl-sn-glycerol-3-phosphate acyltransferase converts LPA into phosphatidic acid (1,2-diacyl-sn-glycerol 3-phosphate) by esterifying an acyl-group to the sn-2 position of the glycerol backbone. Next, magnesium-dependent phosphatidate phosphatase catalyzes the conversion of phosphatidic acid into diacylglycerol. Last, the enzyme diacylglycerol O-acyltransferase synthesizes triacylglycerol from diacylglycerol and a fatty acyl-CoA.

Pathway: De Novo Triacylglycerol Biosynthesis TG(a-25:0/20:0/18:0) (PW164819)